Transport, Outer Membrane Porin in an organism or community that the file does not name
Subsystem of SRR9206111.asm1 (Gibbons-Lab/2021_microbiome_course_data), a genome-scale metabolic model of an organism or community that the file does not name. It holds 99 reactions and 6 genes.
The model file names no subsystems; reactions are grouped by the subsystem or pathway that their identifiers have in BiGG, VMH, KEGG or MetaCyc, so a group may be only a fragment of its pathway.

- (R)-Propane-1,2-diol [extracellular space] <-> (R)-Propane-1,2-diol [periplasm]. (R)-Propane-1,2-diol transport via diffusion (extracellular to periplasm), no gene assigned.
- 2',3'-Cyclic AMP [extracellular space] <-> 2',3'-Cyclic AMP [periplasm]. 23cAMP transport via diffusion (extracellular to periplasm), no gene assigned.
- 2',3'-Cyclic CMP [extracellular space] <-> 2',3'-Cyclic CMP [periplasm]. 23cCMP transport via diffusion (extracellular to periplasm), no gene assigned.
- 2',3'-Cyclic GMP [extracellular space] <-> 2',3'-Cyclic GMP [periplasm]. 23cGMP transport via diffusion (extracellular to periplasm), no gene assigned.
- 2',3'-Cyclic UMP [extracellular space] <-> 2',3'-Cyclic UMP [periplasm]. 23cUMP transport via diffusion (extracellular to periplasm), no gene assigned.
- 4-Aminobutanoate [extracellular space] <-> 4-Aminobutanoate [periplasm]. 4-aminobutyrate transport via diffusion (extracellular to periplasm), no gene assigned.
- N-Acetyl-D-glucosamine [extracellular space] <-> N-Acetyl-D-glucosamine [periplasm]. N-Acetyl-D-glucosamine transport via diffusion (extracellular to periplasm), no gene assigned.
- Adenine [extracellular space] <-> Adenine [periplasm]. Adenine transport via diffusion (extracellular to periplasm), no gene assigned.
- 2-Aminoethylphosphonate [extracellular space] <-> 2-Aminoethylphosphonate [periplasm]. AEP transport via diffusion extracellular to periplasm, no gene assigned.
- D-Alanyl-D-alanine [extracellular space] <-> D-Alanyl-D-alanine [periplasm]. D-alanyl-D-alanine (DalaDala) transport via diffusion (extracellular to periplasm), no gene assigned.
- L-Alanine [extracellular space] <-> L-Alanine [periplasm]. L-alanine transport via diffusion (extracellular to periplasm), no gene assigned.
- D-Allose [extracellular space] <-> D-Allose [periplasm]. Allose transport via diffusion (extracellular to periplasm), no gene assigned.
- N-Acetyl-D-glucosamine(anhydrous)N-Acetylmuramic acid [extracellular space] <-> N-Acetyl-D-glucosamine(anhydrous)N-Acetylmuramic acid [periplasm]. GlcNAc-anhMurNAc transport via diffusion (extracellular to periplasm), no gene assigned.
- L-Arginine [extracellular space] <-> L-Arginine [periplasm]. L-arginine transport via diffusion (extracellular to periplasm), no gene assigned.
- L-Asparagine [extracellular space] <-> L-Asparagine [periplasm]. L-asparagine transport via diffusion (extracellular to periplasm), no gene assigned.
- Arsenite [extracellular space] <-> Arsenite [periplasm]. Arsenite transport via diffusion (extracellular to periplasm), no gene assigned.
- Butyrate (n-C4:0) [extracellular space] <-> Butyrate (n-C4:0) [periplasm]. Butyrate transport via diffusion (extracellular to periplasm), no gene assigned.
- Cadmium [extracellular space] <-> Cadmium [periplasm]. Cadmium (Cd+2) transport via diffusion (extracellular to periplasm), no gene assigned.
- Cellobiose [extracellular space] <-> Cellobiose [periplasm]. Cellobiose transport transport via diffusion extracellular to periplasm, no gene assigned.
- Chloramphenicol [extracellular space] <-> Chloramphenicol [periplasm]. Chloramphenicol transport via diffusion (extracellular to periplasm), no gene assigned.
- CO2 [extracellular space] <-> CO2 [periplasm]. CO2 transport via diffusion (extracellular to periplasm), spontaneous (no gene).
- L-Carnitine [extracellular space] <-> L-Carnitine [periplasm]. L-carnitine transport via diffusion (extracellular to periplasm), no gene assigned.
- D-Alanine [extracellular space] <-> D-Alanine [periplasm]. D-Alanine transport via diffusion (extracellular to periplasm), no gene assigned.
- DAMP [extracellular space] <-> DAMP [periplasm]. DAMP transport via diffusion (extracellular to periplasm), no gene assigned.
- D Arabinose [extracellular space] <-> D Arabinose [periplasm]. D-arabinose transport via diffusion (extracellular to periplasm), no gene assigned.
- Decanoate (n-C10:0) [extracellular space] <-> Decanoate (n-C10:0) [periplasm]. Decanoate transport via diffusion (extracellular to periplasm), no gene assigned.
- DCMP [extracellular space] <-> DCMP [periplasm]. DCMP transport via diffusion (extracellular to periplasm), no gene assigned.
- DGMP [extracellular space] <-> DGMP [periplasm]. DGMP transport via diffusion (extracellular to periplasm), no gene assigned.
- DIMP C10H12N4O7P [extracellular space] <-> DIMP C10H12N4O7P [periplasm]. DIMP transport via diffusion (extracellular to periplasm), no gene assigned.
- Doxorubicin [extracellular space] <-> Doxorubicin [periplasm]. Doxorubicin transport via diffusion (extracellular to periplasm), no gene assigned.
- Deoxyribose [extracellular space] <-> Deoxyribose [periplasm]. Deoxyribose transport via diffusion extracellular to periplasm, no gene assigned.
- DTMP [extracellular space] <-> DTMP [periplasm]. DTMP transport via diffusion (extracellular to periplasm), no gene assigned.
- DUMP [extracellular space] <-> DUMP [periplasm]. DUMP transport via diffusion (extracellular to periplasm), no gene assigned.
- D-Lactate [extracellular space] <-> D-Lactate [periplasm]. D-lactate transport via diffusion (extracellular to periplasm), no gene assigned.
- Ethanolamine [extracellular space] <-> Ethanolamine [periplasm]. Ethanolamine transport via diffusion (extracellular), no gene assigned.
- Fe2+ [extracellular space] <-> Fe2+ [periplasm]. Iron (II) transport via diffusion (extracellular to periplasm), encoded by k141_1172_130.
- L-Fucose [extracellular space] <-> L-Fucose [periplasm]. L-fucose transport via diffusion (extracellular to periplasm), no gene assigned.
- Fusidic acid [extracellular space] <-> Fusidic acid [periplasm]. Fusidic acid transport via diffusion (extracellular to periplasm), no gene assigned.
- Sn-Glycero-3-phosphocholine [extracellular space] <-> Sn-Glycero-3-phosphocholine [periplasm]. Glycero-3-phosphocholine transport via diffusion (extracellular to periplasm), no gene assigned.
- Glycerophosphoglycerol [extracellular space] <-> Glycerophosphoglycerol [periplasm]. Glycerophoglycerol transport via diffusion (extracellular to periplasm), no gene assigned.
- Sn-Glycero-3-phospho-1-inositol [extracellular space] <-> Sn-Glycero-3-phospho-1-inositol [periplasm]. Glycero-3-phospho-1-inositol transport via diffusion (extracellular to periplasm), no gene assigned.
- Glycerophosphoserine [extracellular space] <-> Glycerophosphoserine [periplasm]. Glycerophosphserine transport via diffusion (extracellular to periplasm), no gene assigned.
- Beta D-Galactose [extracellular space] <-> Beta D-Galactose [periplasm]. Beta D-galactose transport via diffusion (extracellular to periplasm), no gene assigned.
- D-Galactarate [extracellular space] <-> D-Galactarate [periplasm]. D-galactarte transport via diffusion (extracellular to periplasm), no gene assigned.
- L-Glutamine [extracellular space] <-> L-Glutamine [periplasm]. L-glutamine transport via diffusion (extracellular to periplasm), no gene assigned.
- Glycine betaine [extracellular space] <-> Glycine betaine [periplasm]. Glycine betaine transport via diffusion (extracellular to periplasm), no gene assigned.
- Glycerol 2-phosphate [extracellular space] <-> Glycerol 2-phosphate [periplasm]. Glycerol-2-phosphate transport via diffusion (extracellular to periplasm), no gene assigned.
- Glycerol 3-phosphate [extracellular space] <-> Glycerol 3-phosphate [periplasm]. Glycerol-3-phosphate transport via diffusion (extracellular to periplasm), no gene assigned.
- Glycolate [extracellular space] <-> Glycolate [periplasm]. Glycolate transport via diffusion (extracellular to periplasm), no gene assigned.
- Glycerol [extracellular space] <-> Glycerol [periplasm]. Glycerol transport via diffusion (extracellular to periplasm), no gene assigned.
- Hydrogen peroxide [extracellular space] <-> Hydrogen peroxide [periplasm]. Hydrogen peroxide transport via diffusion (external), spontaneous (no gene).
- H2O [extracellular space] <-> H2O [periplasm]. H2O transport via diffusion (extracellular to periplasm), encoded by k141_1088_22 (can also be spontaneous).
- Hydrogen sulfide [extracellular space] <-> Hydrogen sulfide [periplasm]. H2s transport via diffusion (extracellular to periplasm), no gene assigned.
- Hydrogen [extracellular space] <-> Hydrogen [periplasm]. Hydrogen transport via diffusion (extracellular to periplasm), encoded by k141_106_3 and k141_940_1.
- L-Histidine [extracellular space] <-> L-Histidine [periplasm]. L-histidine transport via diffusion (extracellular to periplasm), no gene assigned.
- Hexanoate (n-C6:0) [extracellular space] <-> Hexanoate (n-C6:0) [periplasm]. Hexanoate transport via diffusion (extracellular to periplasm), no gene assigned.
- L-Isoleucine [extracellular space] <-> L-Isoleucine [periplasm]. L-isoleucine transport via diffusion (extracellular to periplasm), no gene assigned.
- IMP [extracellular space] <-> IMP [periplasm]. IMP transport via diffusion (extracellular to periplasm), no gene assigned.
- Indole [extracellular space] <-> Indole [periplasm]. Indole transport via diffusion (extracellular to periplasm), no gene assigned.
- L-alanine-D-glutamate [extracellular space] <-> L-alanine-D-glutamate [periplasm]. L-alanyl-D-glutamate transport via diffusion (extracellular to periplasm), no gene assigned.
- L-alanine-L-glutamate [extracellular space] <-> L-alanine-L-glutamate [periplasm]. L-alanyl-L-glutamate transport via diffusion (extracellular to periplasm), no gene assigned.
- L-Lyxose [extracellular space] <-> L-Lyxose [periplasm]. L-Lyxose transport via diffusion (extracellular to periplasm), no gene assigned.
- L-Lactate [extracellular space] <-> L-Lactate [periplasm]. L-lactate transport via diffusion (extracellular to periplasm), no gene assigned.
- 2(alpha-D-Mannosyl)-D-glycerate [extracellular space] <-> 2(alpha-D-Mannosyl)-D-glycerate [periplasm]. 2-O-alpha-mannosyl-D-glycerate transport via diffusion (extracellular to periplasm), no gene assigned.
- D-Mannose [extracellular space] <-> D-Mannose [periplasm]. D-mannose transport via diffusion (extracellular to periplasm), no gene assigned.
- Methanol [extracellular space] <-> Methanol [periplasm]. Methanol transport via diffusion (extracellular to periplasm), spontaneous (no gene).
- L-Methionine [extracellular space] <-> L-Methionine [periplasm]. L-methionine transport via diffusion (extracellular to periplasm), no gene assigned.
- Magnesium [extracellular space] <-> Magnesium [periplasm]. Magnesium (Mg+2) transport via diffusion (extracellular to periplasm), encoded by k141_1172_55.
- Ammonium [extracellular space] <-> Ammonium [periplasm]. Ammonia transport via diffusion (extracellular to periplasm), spontaneous (no gene).
- Nitrite [extracellular space] <-> Nitrite [periplasm]. Nitrite transport via diffusion (extracellular to periplasm), no gene assigned.
- Nitrate [extracellular space] <-> Nitrate [periplasm]. Nitrate transport via diffusion (extracellular to periplasm), no gene assigned.
- O2 [extracellular space] <-> O2 [periplasm]. Oxygen transport via diffusion (extracellular to periplasm), spontaneous (no gene).
- Octanoate (n-C8:0) [extracellular space] <-> Octanoate (n-C8:0) [periplasm]. Octanoate transport via diffusion (extracellular to periplasm), no gene assigned.
- Ornithine [extracellular space] <-> Ornithine [periplasm]. Ornithine transport via diffusion (extracellular to periplasm), no gene assigned.
- Phenylacetaldehyde [extracellular space] <-> Phenylacetaldehyde [periplasm]. Phenethylacetaldehyde transport via diffusion (extracellular to periplasm), no gene assigned.
- Phenethylamine [extracellular space] <-> Phenethylamine [periplasm]. Phenethylamine transport via diffusion (extracellular to periplasm), no gene assigned.
- L-Prolinylglycine [extracellular space] <-> L-Prolinylglycine [periplasm]. L-Prolinylglycine transport via diffusion (extracellular to periplasm), no gene assigned.
- L-Proline [extracellular space] <-> L-Proline [periplasm]. L-proline transport via diffusion (extracellular to periplasm), no gene assigned.
- Raffinose [extracellular space] <-> Raffinose [periplasm]. Raffinose transport transport via diffusion extracellular to periplasm, no gene assigned.
- D-Ribose [extracellular space] <-> D-Ribose [periplasm]. Ribose transport via diffusion (extracellular to periplasm), no gene assigned.
- L-Rhamnose [extracellular space] <-> L-Rhamnose [periplasm]. L-rhamnose transport via diffusion (extracellular to periplasm), no gene assigned.
- Salmochelin-SX [extracellular space] <-> Salmochelin-SX [periplasm]. Salmochelin SX via diffusion extracellular to periplasm, no gene assigned.
- Selenate [extracellular space] <-> Selenate [periplasm]. Selenate transport via diffusion (extracellular to periplasm), no gene assigned.
- L-Serine [extracellular space] <-> L-Serine [periplasm]. L-serine transport via diffusion (extracellular to periplasm), no gene assigned.
- Selenite [extracellular space] <-> Selenite [periplasm]. Selenite transport via diffusion (extracellular to periplasm), no gene assigned.
- Sulfite [extracellular space] <-> Sulfite [periplasm]. Sulfite transport via diffusion (extracellular to periplasm), no gene assigned.
- Sulfate [extracellular space] <-> Sulfate [periplasm]. Sulfate transport via diffusion (extracellular to periplasm), encoded by k141_388_45.
- Sucrose [extracellular space] <-> Sucrose [periplasm]. Sucrose transport transport via diffusion (extracellular to periplasm), no gene assigned.
- L-Threonine [extracellular space] <-> L-Threonine [periplasm]. L-threonine transport via diffusion (extracellular to periplasm), no gene assigned.
- Trehalose [extracellular space] <-> Trehalose [periplasm]. Trehalose transport via diffusion (extracellular to periplasm), no gene assigned.
- Thiosulfate [extracellular space] <-> Thiosulfate [periplasm]. Thiosulfate transport via diffusion (extracellular to periplasm), no gene assigned.
- Tetracycline [extracellular space] <-> Tetracycline [periplasm]. Tetracycline transport via diffusion (extracellular to periplasm), no gene assigned.
- UDP-D-glucuronate [extracellular space] <-> UDP-D-glucuronate [periplasm]. UDP-D-glucuronate transport via diffusion (extracellular to periplasm), no gene assigned.
- Urate [extracellular space] <-> Urate [periplasm]. Uric acid transport, no gene assigned.
- Uracil [extracellular space] <-> Uracil [periplasm]. Uracil transport via diffusion (extracellular to periplasm), no gene assigned.
- L-Valine [extracellular space] <-> L-Valine [periplasm]. L-valine transport via diffusion (extracellular to periplasm), no gene assigned.
- Xanthine [extracellular space] <-> Xanthine [periplasm]. Xanthine transport via diffusion (extracellular to periplasm), no gene assigned.
- Xanthosine 5'-phosphate [extracellular space] <-> Xanthosine 5'-phosphate [periplasm]. XMP transport via diffusion (extracellular to periplasm), no gene assigned.
- D-Xylose [extracellular space] <-> D-Xylose [periplasm]. D-xylose transport via diffusion (extracellular to periplasm), no gene assigned.